One subsystem of Gut microbiome atlas model msp_0921, a genome-scale metabolic model of Ruminococcus sp. UBA1828 (metagenomic species pangenome msp_0921): 6 reactions.
The model file names no subsystems; reactions are grouped by the subsystem or pathway that their identifiers have in BiGG, VMH, KEGG or MetaCyc, so a group may be only a fragment of its pathway.

reaction | equation | compartment | EC | gene rule | PMID
Propinol adenylate:CoA ligase (AMP-forming) | CoA + Propionyladenylate => AMP + Propionyl-CoA | cytosol | 6.2.1.1, 6.2.1.17 | - | -
acetyl-CoA:phosphate acetyltransferase | Phosphate + H+ + Propionyl-CoA <=> CoA + Propionyl phosphate | cytosol | 2.3.1.8 | - | -
ATP:acetate phosphotransferase | ADP + Propionyl phosphate => ATP + H+ + Propionate | cytosol | 2.7.2.1, 2.7.2.15 | - | -
Glycerone-phosphate phospho-lyase | Glycerone-phosphate => Phosphate + H+ + 2-Oxopropanal | cytosol | 4.2.3.3 | - | -
Propanoate:CoA ligase (AMP-forming) | PPi + Propionyladenylate => ATP + H+ + Propionate | cytosol | 6.2.1.1, 6.2.1.17 | - | -
Propane-1,2-diol:NAD+ oxidoreductase | NADH + H+ + L-Lactaldehyde => NAD + 1,2-Propanediol | cytosol | 1.1.1.77 | - | -

Subsystem: Propanoate metabolism